Transport, Outer Membrane Porin in an organism or community that the file does not name
Subsystem of SRR9206022.asm1 (Gibbons-Lab/2021_microbiome_course_data), a genome-scale metabolic model of an organism or community that the file does not name. It holds 72 reactions and 5 genes.
The model file names no subsystems; reactions are grouped by the subsystem or pathway that their identifiers have in BiGG, VMH, KEGG or MetaCyc, so a group may be only a fragment of its pathway.

reaction | equation | compartment | EC | gene rule | PMID
12PPDRtex: (R)-Propane-1,2-diol transport via diffusion (extracellular to periplasm) | (R)-Propane-1,2-diol [extracellular space] <-> (R)-Propane-1,2-diol [periplasm] | several | - | - | -
3AMPtex: 3AMP transport via diffusion (extracellular to periplasm) | 3 AMP [extracellular space] <-> 3 AMP [periplasm] | several | - | - | -
3CMPtex: 3CMP transport via diffusion (extracellular to periplasm) | 3 CMP [extracellular space] <-> 3 CMP [periplasm] | several | - | - | -
3GMPtex: 3GMP transport via diffusion (extracellular to periplasm) | Guanosine 3 phosphate [extracellular space] <-> Guanosine 3 phosphate [periplasm] | several | - | - | -
3UMPtex: 3UMP transport via diffusion (extracellular to periplasm) | 3 UMP [extracellular space] <-> 3 UMP [periplasm] | several | - | - | -
ACGAtex: N-Acetyl-D-glucosamine transport via diffusion (extracellular to periplasm) | N-Acetyl-D-glucosamine [extracellular space] <-> N-Acetyl-D-glucosamine [periplasm] | several | - | - | -
ADEtex: Adenine transport via diffusion (extracellular to periplasm) | Adenine [extracellular space] <-> Adenine [periplasm] | several | - | - | -
AEPtex: AEP transport via diffusion extracellular to periplasm | 2-Aminoethylphosphonate [extracellular space] <-> 2-Aminoethylphosphonate [periplasm] | several | - | - | -
ARGtex: L-arginine transport via diffusion (extracellular to periplasm) | L-Arginine [extracellular space] <-> L-Arginine [periplasm] | several | - | - | -
ASNtex: L-asparagine transport via diffusion (extracellular to periplasm) | L-Asparagine [extracellular space] <-> L-Asparagine [periplasm] | several | - | - | -
CD2tex: Cadmium (Cd+2) transport via diffusion (extracellular to periplasm) | Cadmium [extracellular space] <-> Cadmium [periplasm] | several | - | - | -
CHLtex: Choline transport via diffusion (extracellular to periplasm) | Choline [extracellular space] <-> Choline [periplasm] | several | - | - | -
CLBtex: Cellobiose transport transport via diffusion extracellular to periplasm | Cellobiose [extracellular space] <-> Cellobiose [periplasm] | several | - | - | -
CMtex: Chloramphenicol transport via diffusion (extracellular to periplasm) | Chloramphenicol [extracellular space] <-> Chloramphenicol [periplasm] | several | - | - | -
CO2tex: CO2 transport via diffusion (extracellular to periplasm) | CO2 [extracellular space] <-> CO2 [periplasm] | several | - | none (spontaneous) | -
DAMPtex: DAMP transport via diffusion (extracellular to periplasm) | DAMP [extracellular space] <-> DAMP [periplasm] | several | - | - | -
DCAtex: Decanoate transport via diffusion (extracellular to periplasm) | Decanoate (n-C10:0) [extracellular space] <-> Decanoate (n-C10:0) [periplasm] | several | - | - | -
DCMPtex: DCMP transport via diffusion (extracellular to periplasm) | DCMP [extracellular space] <-> DCMP [periplasm] | several | - | - | -
DGMPtex: DGMP transport via diffusion (extracellular to periplasm) | DGMP [extracellular space] <-> DGMP [periplasm] | several | - | - | -
DIMPtex: DIMP transport via diffusion (extracellular to periplasm) | DIMP C10H12N4O7P [extracellular space] <-> DIMP C10H12N4O7P [periplasm] | several | - | - | -
DOXRBCNtex: Doxorubicin transport via diffusion (extracellular to periplasm) | Doxorubicin [extracellular space] <-> Doxorubicin [periplasm] | several | - | - | -
DRIBtex: Deoxyribose transport via diffusion extracellular to periplasm | Deoxyribose [extracellular space] <-> Deoxyribose [periplasm] | several | - | - | -
DTMPtex: DTMP transport via diffusion (extracellular to periplasm) | DTMP [extracellular space] <-> DTMP [periplasm] | several | - | - | -
DUMPtex: DUMP transport via diffusion (extracellular to periplasm) | DUMP [extracellular space] <-> DUMP [periplasm] | several | - | - | -
D_LACtex: D-lactate transport via diffusion (extracellular to periplasm) | D-Lactate [extracellular space] <-> D-Lactate [periplasm] | several | - | - | -
FE2tex: Iron (II) transport via diffusion (extracellular to periplasm) | Fe2+ [extracellular space] <-> Fe2+ [periplasm] | several | - | k141_930_226 | -
FRUtex: D-fructose transport via diffusion (extracellular to periplasm) | D-Fructose [extracellular space] <-> D-Fructose [periplasm] | several | - | - | -
FUCtex: L-fucose transport via diffusion (extracellular to periplasm) | L-Fucose [extracellular space] <-> L-Fucose [periplasm] | several | - | - | -
FUSAtex: Fusidic acid transport via diffusion (extracellular to periplasm) | Fusidic acid [extracellular space] <-> Fusidic acid [periplasm] | several | - | - | -
GALBDtex: Beta D-galactose transport via diffusion (extracellular to periplasm) | Beta D-Galactose [extracellular space] <-> Beta D-Galactose [periplasm] | several | - | - | -
GALCTtex: D-galactarte transport via diffusion (extracellular to periplasm) | D-Galactarate [extracellular space] <-> D-Galactarate [periplasm] | several | - | - | -
GLCURtex: D-glucuronat transport via diffusion (extracellular to periplasm) | D-Glucuronate [extracellular space] <-> D-Glucuronate [periplasm] | several | - | - | -
GLNtex: L-glutamine transport via diffusion (extracellular to periplasm) | L-Glutamine [extracellular space] <-> L-Glutamine [periplasm] | several | - | - | -
GLYC3Ptex: Glycerol-3-phosphate transport via diffusion (extracellular to periplasm) | Glycerol 3-phosphate [extracellular space] <-> Glycerol 3-phosphate [periplasm] | several | - | - | -
GLYCLTtex: Glycolate transport via diffusion (extracellular to periplasm) | Glycolate [extracellular space] <-> Glycolate [periplasm] | several | - | - | -
H2O2tex: Hydrogen peroxide transport via diffusion (external) | Hydrogen peroxide [extracellular space] <-> Hydrogen peroxide [periplasm] | several | - | none (spontaneous) | -
H2Otex: H2O transport via diffusion (extracellular to periplasm) | H2O [extracellular space] <-> H2O [periplasm] | several | - | none (spontaneous) | -
H2tex: Hydrogen transport via diffusion (extracellular to periplasm) | Hydrogen [extracellular space] <-> Hydrogen [periplasm] | several | - | k141_301_2 and k141_301_4 | -
HXAtex: Hexanoate transport via diffusion (extracellular to periplasm) | Hexanoate (n-C6:0) [extracellular space] <-> Hexanoate (n-C6:0) [periplasm] | several | - | - | -
ILEtex: L-isoleucine transport via diffusion (extracellular to periplasm) | L-Isoleucine [extracellular space] <-> L-Isoleucine [periplasm] | several | - | - | -
INDOLEtex: Indole transport via diffusion (extracellular to periplasm) | Indole [extracellular space] <-> Indole [periplasm] | several | - | - | -
LALALGLUtex: L-alanyl-L-glutamate transport via diffusion (extracellular to periplasm) | L-alanine-L-glutamate [extracellular space] <-> L-alanine-L-glutamate [periplasm] | several | - | - | -
LEUtex: L-leucine transport via diffusion (extracellular to periplasm) | L-Leucine [extracellular space] <-> L-Leucine [periplasm] | several | - | - | -
LYXtex: L-Lyxose transport via diffusion (extracellular to periplasm) | L-Lyxose [extracellular space] <-> L-Lyxose [periplasm] | several | - | - | -
L_LACtex: L-lactate transport via diffusion (extracellular to periplasm) | L-Lactate [extracellular space] <-> L-Lactate [periplasm] | several | - | - | -
MEOHtex: Methanol transport via diffusion (extracellular to periplasm) | Methanol [extracellular space] <-> Methanol [periplasm] | several | - | none (spontaneous) | -
METtex: L-methionine transport via diffusion (extracellular to periplasm) | L-Methionine [extracellular space] <-> L-Methionine [periplasm] | several | - | - | -
MG2tex: Magnesium (Mg+2) transport via diffusion (extracellular to periplasm) | Magnesium [extracellular space] <-> Magnesium [periplasm] | several | - | k141_400_30 | -
NH4tex: Ammonia transport via diffusion (extracellular to periplasm) | Ammonium [extracellular space] <-> Ammonium [periplasm] | several | - | none (spontaneous) | -
NO2tex: Nitrite transport via diffusion (extracellular to periplasm) | Nitrite [extracellular space] <-> Nitrite [periplasm] | several | - | - | -
NO3tex: Nitrate transport via diffusion (extracellular to periplasm) | Nitrate [extracellular space] <-> Nitrate [periplasm] | several | - | - | -
O2tex: Oxygen transport via diffusion (extracellular to periplasm) | O2 [extracellular space] <-> O2 [periplasm] | several | - | none (spontaneous) | -
OCTAtex: Octanoate transport via diffusion (extracellular to periplasm) | Octanoate (n-C8:0) [extracellular space] <-> Octanoate (n-C8:0) [periplasm] | several | - | - | -
PACALDtex: Phenethylacetaldehyde transport via diffusion (extracellular to periplasm) | Phenylacetaldehyde [extracellular space] <-> Phenylacetaldehyde [periplasm] | several | - | - | -
PEAMNtex: Phenethylamine transport via diffusion (extracellular to periplasm) | Phenethylamine [extracellular space] <-> Phenethylamine [periplasm] | several | - | - | -
PROGLYtex: L-Prolinylglycine transport via diffusion (extracellular to periplasm) | L-Prolinylglycine [extracellular space] <-> L-Prolinylglycine [periplasm] | several | - | - | -
PROtex: L-proline transport via diffusion (extracellular to periplasm) | L-Proline [extracellular space] <-> L-Proline [periplasm] | several | - | - | -
PSERtex: Phospho-L-serine transport via diffusion (extracellular to periplasm) | O-Phospho-L-serine [extracellular space] <-> O-Phospho-L-serine [periplasm] | several | - | - | -
R5Ptex: Ribose 5-phosphate transport via diffusion (extracellular to periplasm) | Alpha-D-Ribose 5-phosphate [extracellular space] <-> Alpha-D-Ribose 5-phosphate [periplasm] | several | - | - | -
RMNtex: L-rhamnose transport via diffusion (extracellular to periplasm) | L-Rhamnose [extracellular space] <-> L-Rhamnose [periplasm] | several | - | - | -
SELtex: Selenate transport via diffusion (extracellular to periplasm) | Selenate [extracellular space] <-> Selenate [periplasm] | several | - | - | -
SO3tex: Sulfite transport via diffusion (extracellular to periplasm) | Sulfite [extracellular space] <-> Sulfite [periplasm] | several | - | - | -
SO4tex: Sulfate transport via diffusion (extracellular to periplasm) | Sulfate [extracellular space] <-> Sulfate [periplasm] | several | - | k141_580_12 | -
SUCRtex: Sucrose transport transport via diffusion (extracellular to periplasm) | Sucrose [extracellular space] <-> Sucrose [periplasm] | several | - | - | -
THRPtex: Phospho-L-threonine transport via diffusion (extracellular to periplasm) | L-Threonine O-3-phosphate [extracellular space] <-> L-Threonine O-3-phosphate [periplasm] | several | - | - | -
TSULtex: Thiosulfate transport via diffusion (extracellular to periplasm) | Thiosulfate [extracellular space] <-> Thiosulfate [periplasm] | several | - | - | -
TTRCYCtex: Tetracycline transport via diffusion (extracellular to periplasm) | Tetracycline [extracellular space] <-> Tetracycline [periplasm] | several | - | - | -
UDPGtex: UDPglucose transport via diffusion (extracellular to periplasm) | UDPglucose [extracellular space] <-> UDPglucose [periplasm] | several | - | - | -
URAtex: Uracil transport via diffusion (extracellular to periplasm) | Uracil [extracellular space] <-> Uracil [periplasm] | several | - | - | -
VALtex: L-valine transport via diffusion (extracellular to periplasm) | L-Valine [extracellular space] <-> L-Valine [periplasm] | several | - | - | -
XMPtex: XMP transport via diffusion (extracellular to periplasm) | Xanthosine 5'-phosphate [extracellular space] <-> Xanthosine 5'-phosphate [periplasm] | several | - | - | -
XYLtex: D-xylose transport via diffusion (extracellular to periplasm) | D-Xylose [extracellular space] <-> D-Xylose [periplasm] | several | - | - | -